Model Exported from COBRA Toolbox (emilpaulitz/PCM): galactolipid synthesis, prokaryotic pathway
Organism: Arabidopsis thaliana
16 reactions and 4 genes.

- UDP-alpha-D-galactose [chloroplast] + [GL0201] DG(16:0/16:0) [chloroplastMembrane] -> Uridine diphosphate [chloroplast] + H+, proton [chloroplast] + [GL0501] MGDG(16:0/16:0) [chloroplastMembrane]. monogalactosyldiacylglycerol synthase (EC 2.4.1.46), no gene assigned. PMID 11553816.
- O2, oxygen [chloroplast] + 2 H+, proton [chloroplast] + 2 Reduced ferredoxin [chloroplast] + [GL0501] MGDG(16:0/16:0) [chloroplastMembrane] -> 2 H2O, water [chloroplast] + 2 Oxidized ferredoxin [chloroplast] + [GL0501] MGDG(16:0/16:1(7Z)) [chloroplastMembrane]. palmitoyl-(glycerolipid) 7-desaturase (EC 1.14.19.42), encoded by GH714_023242. PMID 15579662.
- O2, oxygen [chloroplast] + 2 H+, proton [chloroplast] + 2 Reduced ferredoxin [chloroplast] + [GL0501] MGDG(16:0/16:1(7Z)) [chloroplastMembrane] -> 2 H2O, water [chloroplast] + 2 Oxidized ferredoxin [chloroplast] + [GL0501] MGDG(16:1(7Z)/16:1(7Z)) [chloroplastMembrane]. palmitoyl-(glycerolipid) 7-desaturase (EC 1.14.19.42), encoded by GH714_023242. PMID 15579662.
- O2, oxygen [chloroplast] + 2 H+, proton [chloroplast] + 2 Reduced ferredoxin [chloroplast] + [GL0501] MGDG(16:0/16:1(7Z)) [chloroplastMembrane] -> 2 H2O, water [chloroplast] + 2 Oxidized ferredoxin [chloroplast] + [GL0501] MGDG(16:0/16:2(7Z,10Z)) [chloroplastMembrane]. omega-6 fatty acid desaturase, chloroplastic (EC 1.14.19.23), no gene assigned.
- O2, oxygen [chloroplast] + 2 H+, proton [chloroplast] + 2 Reduced ferredoxin [chloroplast] + [GL0501] MGDG(16:0/16:2(7Z,10Z)) [chloroplastMembrane] -> 2 H2O, water [chloroplast] + 2 Oxidized ferredoxin [chloroplast] + [GL0501] MGDG(16:0/16:3(7Z,10Z,13Z)) [chloroplastMembrane]. sn-2 acyl-lipid omega-3 desaturase, chloroplastic (EC 1.14.19.35), encoded by GH714_008118 or lcl_JAAGAX010000003.1_prot_KAF2319067.1_2759 or lcl_JAAGAX010000016.1_prot_KAF2288521.1_1492. PMID 15545277.
- O2, oxygen [chloroplast] + 2 H+, proton [chloroplast] + 2 Reduced ferredoxin [chloroplast] + [GL0501] MGDG(18:1(9Z)/16:0), prokaryotic [chloroplastMembrane] -> 2 H2O, water [chloroplast] + 2 Oxidized ferredoxin [chloroplast] + [GL0501] MGDG(18:1(9Z)/16:1(7Z)), prokaryotic [chloroplastMembrane]. palmitoyl-(glycerolipid) 7-desaturase (EC 1.14.19.42), encoded by GH714_023242. PMID 15579662.
- O2, oxygen [chloroplast] + 2 H+, proton [chloroplast] + 2 Reduced ferredoxin [chloroplast] + [GL0501] MGDG(16:2(7Z,10Z)/16:2(7Z,10Z)) [chloroplastMembrane] -> 2 H2O, water [chloroplast] + 2 Oxidized ferredoxin [chloroplast] + [GL0501] MGDG(16:2(7Z,10Z)/16:3(7Z,10Z,13Z)) [chloroplastMembrane]. sn-2 acyl-lipid omega-3 desaturase, chloroplastic (EC 1.14.19.35), encoded by GH714_008118 or lcl_JAAGAX010000003.1_prot_KAF2319067.1_2759 or lcl_JAAGAX010000016.1_prot_KAF2288521.1_1492. PMID 15545277.
- O2, oxygen [chloroplast] + 2 H+, proton [chloroplast] + 2 Reduced ferredoxin [chloroplast] + [GL0501] MGDG(18:2(9Z,12Z)/16:2(7Z,10Z)), prokaryotic [chloroplastMembrane] -> 2 H2O, water [chloroplast] + 2 Oxidized ferredoxin [chloroplast] + [GL0501] MGDG(18:2(9Z,12Z)/16:3(7Z,10Z,13Z)), prokaryotic [chloroplastMembrane]. sn-2 acyl-lipid omega-3 desaturase, chloroplastic (EC 1.14.19.35), encoded by GH714_008118 or lcl_JAAGAX010000003.1_prot_KAF2319067.1_2759 or lcl_JAAGAX010000016.1_prot_KAF2288521.1_1492. PMID 15545277.
- O2, oxygen [chloroplast] + 2 H+, proton [chloroplast] + 2 Reduced ferredoxin [chloroplast] + [GL0501] MGDG(18:2(9Z,12Z)/16:3(7Z,10Z,13Z)), prokaryotic [chloroplastMembrane] -> 2 H2O, water [chloroplast] + 2 Oxidized ferredoxin [chloroplast] + [GL0501] MGDG(18:3(9Z,12Z,15Z)/16:3(7Z,10Z,13Z)), prokaryotic [chloroplastMembrane]. sn-2 acyl-lipid omega-3 desaturase, chloroplastic (EC 1.14.19.35), encoded by GH714_008118 or lcl_JAAGAX010000003.1_prot_KAF2319067.1_2759 or lcl_JAAGAX010000016.1_prot_KAF2288521.1_1492. PMID 15545277.
- O2, oxygen [chloroplast] + 2 H+, proton [chloroplast] + 2 Reduced ferredoxin [chloroplast] + [GL0501] MGDG(18:2(9Z,12Z)/16:2(7Z,10Z)), prokaryotic [chloroplastMembrane] -> 2 H2O, water [chloroplast] + 2 Oxidized ferredoxin [chloroplast] + [GL0501] MGDG(18:3(9Z,12Z,15Z)/16:2(7Z,10Z)), prokaryotic [chloroplastMembrane]. sn-2 acyl-lipid omega-3 desaturase, chloroplastic (EC 1.14.19.35), encoded by GH714_008118 or lcl_JAAGAX010000003.1_prot_KAF2319067.1_2759 or lcl_JAAGAX010000016.1_prot_KAF2288521.1_1492. PMID 15545277.
- O2, oxygen [chloroplast] + 2 H+, proton [chloroplast] + 2 Reduced ferredoxin [chloroplast] + [GL0501] MGDG(18:3(9Z,12Z,15Z)/16:2(7Z,10Z)), prokaryotic [chloroplastMembrane] -> 2 H2O, water [chloroplast] + 2 Oxidized ferredoxin [chloroplast] + [GL0501] MGDG(18:3(9Z,12Z,15Z)/16:3(7Z,10Z,13Z)), prokaryotic [chloroplastMembrane]. sn-2 acyl-lipid omega-3 desaturase, chloroplastic (EC 1.14.19.35), encoded by GH714_008118 or lcl_JAAGAX010000003.1_prot_KAF2319067.1_2759 or lcl_JAAGAX010000016.1_prot_KAF2288521.1_1492. PMID 15545277.
- O2, oxygen [chloroplast] + 2 H+, proton [chloroplast] + 2 Reduced ferredoxin [chloroplast] + [GL0501] DGDG(16:1(7Z)/16:1(7Z)) [chloroplastMembrane] -> 2 H2O, water [chloroplast] + 2 Oxidized ferredoxin [chloroplast] + [GL0501] DGDG(16:1(7Z)_16:2(7Z,10Z)) [chloroplastMembrane]. omega-6 fatty acid desaturase, chloroplastic (EC 1.14.19.23), no gene assigned.
- O2, oxygen [chloroplast] + 2 H+, proton [chloroplast] + 2 Reduced ferredoxin [chloroplast] + [GL0501] DGDG(18:2(9Z,12Z)/16:3(7Z,10Z,13Z)), prokaryotic [chloroplastMembrane] -> 2 H2O, water [chloroplast] + 2 Oxidized ferredoxin [chloroplast] + [GL0501] DGDG(18:3(9Z,12Z,15Z)/16:3(7Z,10Z,13Z)), prokaryotic [chloroplastMembrane]. sn-2 acyl-lipid omega-3 desaturase, chloroplastic (EC 1.14.19.35), encoded by GH714_008118 or lcl_JAAGAX010000003.1_prot_KAF2319067.1_2759 or lcl_JAAGAX010000016.1_prot_KAF2288521.1_1492. PMID 15545277.
- O2, oxygen [chloroplast] + 2 H+, proton [chloroplast] + 2 Reduced ferredoxin [chloroplast] + [GL0501] DGDG(16:2(7Z,10Z)/16:2(7Z,10Z)) [chloroplastMembrane] -> 2 H2O, water [chloroplast] + 2 Oxidized ferredoxin [chloroplast] + [GL0501] DGDG(16:2(7Z,10Z)/16:3(7Z,10Z,13Z)) [chloroplastMembrane]. sn-2 acyl-lipid omega-3 desaturase, chloroplastic (EC 1.14.19.35), encoded by GH714_008118 or lcl_JAAGAX010000003.1_prot_KAF2319067.1_2759 or lcl_JAAGAX010000016.1_prot_KAF2288521.1_1492. PMID 15545277.
- O2, oxygen [chloroplast] + 2 H+, proton [chloroplast] + 2 Reduced ferredoxin [chloroplast] + [GL0501] DGDG(18:2(9Z,12Z)/16:0), prokaryotic [chloroplastMembrane] -> 2 H2O, water [chloroplast] + 2 Oxidized ferredoxin [chloroplast] + [GL0501] DGDG(18:3(9Z,12Z,15Z)/16:0), prokaryotic [chloroplastMembrane]. sn-2 acyl-lipid omega-3 desaturase, chloroplastic (EC 1.14.19.35), encoded by GH714_008118 or lcl_JAAGAX010000003.1_prot_KAF2319067.1_2759 or lcl_JAAGAX010000016.1_prot_KAF2288521.1_1492. PMID 15545277.
- O2, oxygen [chloroplast] + 2 H+, proton [chloroplast] + 2 Reduced ferredoxin [chloroplast] + [GL0501] DGDG(18:2(9Z,12Z)/16:2(7Z,10Z)), prokaryotic [chloroplastMembrane] -> 2 H2O, water [chloroplast] + 2 Oxidized ferredoxin [chloroplast] + [GL0501] DGDG(18:3(9Z,12Z,15Z)/16:2(7Z,10Z)), prokaryotic [chloroplastMembrane]. sn-2 acyl-lipid omega-3 desaturase, chloroplastic (EC 1.14.19.35), encoded by GH714_008118 or lcl_JAAGAX010000003.1_prot_KAF2319067.1_2759 or lcl_JAAGAX010000016.1_prot_KAF2288521.1_1492. PMID 15545277.

Genes: GH714_023242, GH714_008118, lcl_JAAGAX010000003.1_prot_KAF2319067.1_2759, lcl_JAAGAX010000016.1_prot_KAF2288521.1_1492